One subsystem of KBase model GCF_000006765.1, a genome-scale metabolic model of Pseudomonas aeruginosa PAO1: 44 reactions and 92 genes.
The model file names no subsystems; reactions are grouped by the subsystem or pathway that their identifiers have in BiGG, VMH, KEGG or MetaCyc, so a group may be only a fragment of its pathway.

1. Urea transport via facilitate diffusion
   Urea [extracellular space] <-> Urea [cytosol]
   Genes: PA1497 or PA3362

2. Cob(1)alamin transport via ABC system, EC 3.6.3.33
   H2O [cytosol] + ATP [cytosol] + Cbl [extracellular space] -> ADP [cytosol] + Phosphate [cytosol] + H+ [cytosol] + Cbl [cytosol]
   Genes: PA0434 and PA1271 and PA4045

3. Lysine/Cadaverine antiporter
   L-Lysine [extracellular space] + H+ [extracellular space] + Cadaverine [cytosol] <-> L-Lysine [cytosol] + H+ [cytosol] + Cadaverine [extracellular space]
   Genes: PA1819

4. D-glucosamine transport via PEP:Pyr PTS
   Phosphoenolpyruvate [cytosol] + GLUM [extracellular space] <-> Pyruvate [cytosol] + D-Glucosamine phosphate [cytosol]
   Genes: PA3760 and fruI

5. D-fructose transport via PEP:Pyr PTS
   Phosphoenolpyruvate [cytosol] + D-Fructose [extracellular space] <-> Pyruvate [cytosol] + D-fructose-1-phosphate [cytosol]
   Genes: fruA and PA3760 and fruI

6. mannitol transport via PEP:Pyr PTS
   Phosphoenolpyruvate [cytosol] + D-Mannitol [extracellular space] <-> Pyruvate [cytosol] + D-mannitol-1-phosphate [cytosol]
   Genes: PA3760 and fruI

7. maltose transport via PEP:Pyr PTS
   Phosphoenolpyruvate [cytosol] + Maltose [extracellular space] <-> Pyruvate [cytosol] + maltose-6-phosphate [cytosol]
   Genes: PA3760 and fruI

8. sucrose transport via PEP:Pyr PTS
   Phosphoenolpyruvate [cytosol] + Sucrose [extracellular space] <-> Pyruvate [cytosol] + 6-Phosphosucrose [cytosol]
   Genes: fruI and PA3760

9. Galactitol transport via PEP:Pyr PTS
   Phosphoenolpyruvate [cytosol] + Dulcose [extracellular space] <-> Pyruvate [cytosol] + Galactitol 1-phosphate [cytosol]
   Genes: fruI and PA3760

10. N-Acetyl-D-glucosamine transport via PEP:Pyr PTS
   Phosphoenolpyruvate [cytosol] + N-Acetyl-D-glucosamine [extracellular space] <-> Pyruvate [cytosol] + N-Acetyl-D-glucosamine 6-phosphate [cytosol]
   Genes: PA3761 and PA3760 and fruI

11. arbutin transport via PEP:Pyr PTS
   Phosphoenolpyruvate [cytosol] + Ursin [extracellular space] <-> Pyruvate [cytosol] + Arbutin-6P [cytosol]
   Genes: PA3760 and fruI

12. D-sorbitol transport via PEP:Pyr PTS
   Phosphoenolpyruvate [cytosol] + Sorbitol [extracellular space] <-> Pyruvate [cytosol] + Sorbitol 6-phosphate [cytosol]
   Genes: fruI and PA3760

13. D-mannose transport via PEP:Pyr PTS
   Phosphoenolpyruvate [cytosol] + D-Mannose [extracellular space] <-> Pyruvate [cytosol] + D-mannose-6-phosphate [cytosol]
   Genes: PA3760 and fruI

14. D-glucose transport via PEP:Pyr PTS
   D-Glucose [extracellular space] + Phosphoenolpyruvate [cytosol] <-> Pyruvate [cytosol] + D-glucose-6-phosphate [cytosol]
   Genes: PA3760 or (fruI and PA3760)

15. trehalose transport via PEP:Pyr PTS
   Phosphoenolpyruvate [cytosol] + TRHL [extracellular space] <-> Pyruvate [cytosol] + Trehalose 6-phosphate [cytosol]
   Genes: PA3760 and fruI

16. Na+/glutamate symport
   L-Glutamate [extracellular space] + Na+ [extracellular space] <-> L-Glutamate [cytosol] + Na+ [cytosol]
   Genes: gltS

17. nonpolar-amino-acid-transporting ATPase, EC 3.6.3.22
   H2O [cytosol] + ATP [cytosol] + L-Leucine [extracellular space] -> ADP [cytosol] + Phosphate [cytosol] + H+ [cytosol] + L-Leucine [cytosol]
   Genes: (braG and PA4909) or PA4913 or (braE and PA4911) or (PA4910 and braF) or (PA4912 and braD) or braC

18. arginine/ornithine antiporter
   L-Arginine [extracellular space] + Ornithine [cytosol] <-> L-Arginine [cytosol] + Ornithine [extracellular space]
   Genes: arcD

19. nonpolar-amino-acid-transporting ATPase, EC 3.6.3.22
   H2O [cytosol] + ATP [cytosol] + L-Methionine [extracellular space] -> ADP [cytosol] + Phosphate [cytosol] + L-Methionine [cytosol] + H+ [cytosol]
   Genes: PA2351 and PA5504 and PA5505 and PA2349 and PA3931

20. succinate transport via proton symport (2 H)
   Succinate [extracellular space] + 2 H+ [extracellular space] <-> Succinate [cytosol] + 2 H+ [cytosol]
   Genes: dctA

21. ATP phosphohydrolase (polar-amino-acid-importing), EC 3.6.3.21
   H2O [cytosol] + ATP [cytosol] + L-Histidine [extracellular space] -> ADP [cytosol] + Phosphate [cytosol] + H+ [cytosol] + L-Histidine [cytosol]
   Genes: hisJ or hisQ or hisP or (aotM and hisM)

22. ethanesulfonate transport via ABC system
   H2O [cytosol] + ATP [cytosol] + ethanesulfonate [extracellular space] -> ADP [cytosol] + Phosphate [cytosol] + H+ [cytosol] + ethanesulfonate [cytosol]
   Genes: PA2594 and PA0185 and PA3445 and PA2599 and PA0186 and PA2595 and PA3442 and PA0184 and PA3448 and PA3449 and PA3443 and PA2596 and PA3447

23. ATP phosphohydrolase (taurine-importing), EC 3.6.3.36, 3.A.1.17.-
   H2O [cytosol] + ATP [cytosol] + Taurine [extracellular space] -> ADP [cytosol] + Phosphate [cytosol] + H+ [cytosol] + Taurine [cytosol]
   Genes: (PA2594 and PA0185 and PA3445 and PA2599 and PA0186 and PA2595 and PA3442 and PA3447 and PA3448 and PA3449 and PA3443 and PA2596 and PA0184) or PA3513 or (PA2308 and PA3937) or (PA2309 and PA3938) or (PA3936 and PA2307)

24. spermidine transport via ABC system, EC 3.6.3.31
   H2O [cytosol] + ATP [cytosol] + Spermidine [extracellular space] -> ADP [cytosol] + Phosphate [cytosol] + H+ [cytosol] + Spermidine [cytosol]
   Genes: spuF and potC and potB and PA0606 and PA0206 and PA0323 and PA0604 and PA0205 and spuG and PA0203 and spuH and PA0602 and PA0326 and PA0204 and PA0222 and PA0325 and PA0324 and PA0605 and potA and potD and PA0603

25. D-methionine transport via ABC system, EC 7.4.2.j
   H2O [cytosol] + ATP [cytosol] + D-Methionine [extracellular space] -> ADP [cytosol] + Phosphate [cytosol] + H+ [cytosol] + D-Methionine [cytosol]
   Genes: PA2351 and PA5504 and PA5505 and PA2349 and PA3931

26. putrescine transport via ABC system, EC 3.6.3.31
   H2O [cytosol] + ATP [cytosol] + Putrescine [extracellular space] -> ADP [cytosol] + Phosphate [cytosol] + H+ [cytosol] + Putrescine [cytosol]
   Genes: spuF and potC and potB and PA0606 and PA0206 and PA0323 and PA0604 and PA0205 and spuG and PA0203 and spuH and PA0602 and PA0222 and PA0326 and PA0204 and PA0325 and PA0324 and PA0605 and potA and potD and PA0603

27. Fumarate transport via proton symport (2 H)
   2 H+ [extracellular space] + Fumarate [extracellular space] <-> 2 H+ [cytosol] + Fumarate [cytosol]
   Genes: dctA

28. ATP phosphohydrolase (polar-amino-acid-importing), EC 3.6.3.21
   H2O [cytosol] + ATP [cytosol] + L-Aspartate [extracellular space] -> ADP [cytosol] + Phosphate [cytosol] + L-Aspartate [cytosol] + H+ [cytosol]
   Genes: PA1341 and PA1340 and PA1342 and PA3858 and PA5082 and PA1339

29. Aspartate transport via proton symport (2 H)
   L-Aspartate [extracellular space] + 2 H+ [extracellular space] <-> L-Aspartate [cytosol] + 2 H+ [cytosol]
   Genes: dctA

30. acetoacetate transport via proton symport
   H+ [extracellular space] + Acetoacetate [extracellular space] <-> H+ [cytosol] + Acetoacetate [cytosol]
   Genes: PA2002

31. Butyrate transport via proton symport, reversible
   H+ [extracellular space] + Butyrate [extracellular space] <-> H+ [cytosol] + Butyrate [cytosol]
   Genes: PA2002

32. ATP phosphohydrolase (polar-amino-acid-importing), EC 3.6.3.21
   H2O [cytosol] + ATP [cytosol] + L-Glutamate [extracellular space] -> ADP [cytosol] + Phosphate [cytosol] + L-Glutamate [cytosol] + H+ [cytosol]
   Genes: PA1341 and PA1340 and PA1342 and PA3858 and PA5082 and PA1339

33. Isethionate transport via ABC system
   H2O [cytosol] + ATP [cytosol] + Isethionate [extracellular space] -> ADP [cytosol] + Phosphate [cytosol] + H+ [cytosol] + Isethionate [cytosol]
   Genes: PA2594 and PA0184 and PA2599 and PA0186 and PA2595 and PA3442 and PA3445 and PA3449 and PA3448 and PA0185 and PA3443 and PA2596 and PA3447

34. butanesulfonate transport via ABC system
   H2O [cytosol] + ATP [cytosol] + butanesulfonate [extracellular space] -> ADP [cytosol] + Phosphate [cytosol] + H+ [cytosol] + butanesulfonate [cytosol]
   Genes: PA2594 and PA0185 and PA3445 and PA2599 and PA0186 and PA2595 and PA3442 and PA0184 and PA3448 and PA3449 and PA3443 and PA2596 and PA3447

35. Glycine betaine transport via ABC system, EC 3.A.1.12.-
   H2O [cytosol] + ATP [cytosol] + BET [extracellular space] -> ADP [cytosol] + Phosphate [cytosol] + H+ [cytosol] + BET [cytosol]
   Genes: (PA3891 and PA5094) or (PA0030 and PA5378 and PA5388)

36. Malate transport via proton symport (2 H)
   2 H+ [extracellular space] + L-Malate [extracellular space] <-> 2 H+ [cytosol] + L-Malate [cytosol]
   Genes: dctA

37. nonpolar-amino-acid-transporting ATPase, EC 3.6.3.22
   H2O [cytosol] + ATP [cytosol] + L-Proline [extracellular space] -> ADP [cytosol] + Phosphate [cytosol] + H+ [cytosol] + L-Proline [cytosol]
   Genes: (PA3891 and PA5094) or (PA0030 and PA5388 and PA5378)

38. manganese transport in via proton symport, EC 2.A.55.-.-
   Mn2+ [extracellular space] + H+ [extracellular space] -> Mn2+ [cytosol] + H+ [cytosol]
   Genes: PA4334 and PA0809

39. ATP phosphohydrolase (polar-amino-acid-importing), EC 3.6.3.21, 3.A.1.3.-
   H2O [cytosol] + ATP [cytosol] + L-Arginine [extracellular space] -> ADP [cytosol] + Phosphate [cytosol] + L-Arginine [cytosol] + H+ [cytosol]
   Genes: PA5154

40. monosaccharide-transporting ATPase, EC 3.6.3.17
   H2O [cytosol] + ATP [cytosol] + D-Ribose [extracellular space] -> ADP [cytosol] + Phosphate [cytosol] + H+ [cytosol] + D-Ribose [cytosol]
   Genes: rbsC and rbsB and rbsA

41. sulfoacetate transport via ABC system
   H2O [cytosol] + ATP [cytosol] + Sulfoacetate [extracellular space] -> ADP [cytosol] + Phosphate [cytosol] + H+ [cytosol] + Sulfoacetate [cytosol]
   Genes: PA2594 and PA3445 and PA2599 and PA0186 and PA2595 and PA3442 and PA3447 and PA3449 and PA3448 and PA0185 and PA3443 and PA2596 and PA0184

42. nonpolar-amino-acid-transporting ATPase, EC 3.6.3.22
   H2O [cytosol] + ATP [cytosol] + L-Isoleucine [extracellular space] -> ADP [cytosol] + Phosphate [cytosol] + H+ [cytosol] + L-Isoleucine [cytosol]
   Genes: (braG and PA4909) or PA4913 or (braE and PA4911) or (PA4910 and braF) or (PA4912 and braD)

43. methanesulfonate transport via ABC system
   H2O [cytosol] + ATP [cytosol] + methanesulfonate [extracellular space] -> ADP [cytosol] + Phosphate [cytosol] + H+ [cytosol] + methanesulfonate [cytosol]
   Genes: PA2594 and PA3445 and PA2599 and PA0186 and PA2595 and PA0184 and PA3442 and PA3447 and PA3448 and PA0185 and PA3443 and PA2596 and PA3449

44. nonpolar-amino-acid-transporting ATPase, EC 3.6.3.22
   H2O [cytosol] + ATP [cytosol] + L-Valine [extracellular space] -> ADP [cytosol] + Phosphate [cytosol] + H+ [cytosol] + L-Valine [cytosol]
   Genes: (braG and PA4909) or PA4913 or (braE and PA4911) or (PA4910 and braF) or (PA4912 and braD)

Subsystem: Transport, Inner Membrane